Metabolic pathways - Martes martes (European pine marten) (part 5 of 6)
KEGG pathway mmaq01100
Organism: Martes martes (European pine marten)
Projected from a reference pathway through KEGG orthologs, so not all of it need apply to this organism.
Only part of this genome's gene assignments is listed here.

Further reactions:
* Maltose <=> D-Glucose. Maltose + H2O <=> 2 D-Glucose (R00028, EC 3.2.1.20). Catalysed by lysosomal alpha-glucosidase: GAA; neutral alpha-glucosidase C: GANC.
* 6-Pyruvoyltetrahydropterin <=> 6-Lactoyl-5,6,7,8-tetrahydropterin. 6-Lactoyl-5,6,7,8-tetrahydropterin + NADP+ <=> 6-Pyruvoyltetrahydropterin + NADPH + H+ (R04285, EC 1.1.1.21). Catalysed by aldehyde reductase: LOC308352705.
* 6-Lactoyl-5,6,7,8-tetrahydropterin <=> Tetrahydrobiopterin. Tetrahydrobiopterin + NADP+ <=> 6-Lactoyl-5,6,7,8-tetrahydropterin + NADPH + H+ (R01813, EC 1.1.1.153). Catalysed by sepiapterin reductase: SPR.
* Tetrahydrobiopterin <=> Dihydrobiopterin. Dihydrobiopterin + NADH + H+ <=> Tetrahydrobiopterin + NAD+ (R01793, EC 1.5.1.34). Catalysed by dihydropteridine reductase: QDPR (308338445).
* 7,8-Dihydrobiopterin <=> Sepiapterin. 7,8-Dihydrobiopterin + NADP+ <=> Sepiapterin + NADPH + H+ (R02975, EC 1.1.1.153). Catalysed by sepiapterin reductase: SPR.
* Tetrahydrobiopterin <=> Dihydrobiopterin. Dihydrobiopterin + NADPH + H+ <=> Tetrahydrobiopterin + NADP+ (R01794, EC 1.5.1.34). Catalysed by dihydropteridine reductase: QDPR.
* Tetrahydrobiopterin <=> 6-(1'-Hydroxy-2'-oxopropyl)-tetrahydropterin. Tetrahydrobiopterin + NADP+ <=> 6-(1'-Hydroxy-2'-oxopropyl)-tetrahydropterin + NADPH + H+ (R11764, EC 1.1.1.21). Catalysed by aldehyde reductase: LOC308352705.
* 6-(1'-Hydroxy-2'-oxopropyl)-tetrahydropterin <=> 6-Pyruvoyltetrahydropterin. 6-(1'-Hydroxy-2'-oxopropyl)-tetrahydropterin + NADP+ <=> 6-Pyruvoyltetrahydropterin + NADPH + H+ (R11763, EC 1.1.1.153). Catalysed by sepiapterin reductase: SPR.
* Tetrahydrobiopterin <=> 7,8-Dihydrobiopterin. Tetrahydrobiopterin + NADP+ <=> 7,8-Dihydrobiopterin + NADPH + H+ (R11765, EC 1.5.1.3). Catalysed by dihydrofolate reductase: DHFR.
* Tyramine <=> 4-Hydroxyphenylacetaldehyde. Tyramine + H2O + Oxygen <=> 4-Hydroxyphenylacetaldehyde + Ammonia + Hydrogen peroxide (R02382, EC 1.4.3.21). Catalysed by primary-amine oxidase: AOC2, AOC3, LOC308357093.
* Very-long-chain acyl-CoA <=> Very-long-chain trans-2,3-dehydroacyl-CoA. Very-long-chain acyl-CoA + NADP+ <=> Very-long-chain trans-2,3-dehydroacyl-CoA + NADPH + H+ (R10828, EC 1.3.1.93). Catalysed by very-long-chain enoyl-CoA reductase: TECR (308343122).
* 1,3-Diaminopropane <=> 3-Aminopropanal. 1,3-Diaminopropane + Oxygen + H2O <=> 3-Aminopropanal + Ammonia + Hydrogen peroxide (R03139, EC 1.4.3.21). Catalysed by primary-amine oxidase: AOC2, AOC3, LOC308357093.
* Sphinganine <=> Sphinganine 1-phosphate. ATP + Sphinganine <=> ADP + Sphinganine 1-phosphate (R02976, EC 2.7.1.91). Catalysed by sphingosine kinase: SPHK1, SPHK2.
* Sphinganine <=> Dihydroceramide. Dihydroceramide + H2O <=> Fatty acid + Sphinganine (R06518, EC 3.5.1.23). Catalysed by dihydroceramidase: ACER3 (308351629); acid ceramidase: ASAH1.
* Sphinganine <=> Sphinganine 1-phosphate. Sphinganine 1-phosphate + H2O <=> Sphinganine + Orthophosphate (R06520, EC 3.1.3.4). Catalysed by phospholipid phosphatase: PLPP3, PLPP1, PLPP2.
* Phytosphingosine <=> Phytoceramide. Phytoceramide + H2O <=> Fatty acid + Phytosphingosine (R06528, EC 3.5.1.23). Catalysed by acid ceramidase: ASAH1.
* N-Acylsphingosine <=> Ceramide 1-phosphate. ATP + N-Acylsphingosine <=> ADP + Ceramide 1-phosphate (R01495, EC 2.7.1.138). Catalysed by ceramide kinase: CERK (308347891).
* N-Acylsphingosine <=> Sphingosine. Acyl-CoA + Sphingosine <=> CoA + N-Acylsphingosine (R01496, EC 2.3.1.297, 2.3.1.298). Catalysed by very-long-chain ceramide synthase / ultra-long-chain ceramide synthase: CERS3.
* Sphingosine <=> Sphingosine 1-phosphate. Sphingosine 1-phosphate + H2O <=> Sphingosine + Orthophosphate (R06521, EC 3.1.3.4). Catalysed by phospholipid phosphatase: PLPP3, PLPP1, PLPP2.
* Sphingosine <=> Psychosine. Psychosine + H2O <=> D-Galactose + Sphingosine (R13179, EC 3.2.1.46). Catalysed by galactosylceramidase: GALC (308346564).
* N-Acylsphingosine <=> Glucosylceramide. Glucosylceramide + H2O <=> D-Glucose + N-Acylsphingosine (R01498, EC 3.2.1.45). Catalysed by non-lysosomal glucosylceramidase: GBA2 (308353248).
* N-Acylsphingosine <=> Sphingomyelin. Sphingomyelin + H2O <=> N-Acylsphingosine + Choline phosphate (R02541, EC 3.1.4.12). Catalysed by sphingomyelin phosphodiesterase: SMPD1 (308350994); sphingomyelin phosphodiesterase 2: SMPD2 (308344123); sphingomyelin phosphodiesterase 3: SMPD3 (308358033).
* N-Acylsphingosine <=> Galactosylceramide. Galactosylceramide + H2O <=> D-Galactose + N-Acylsphingosine (R03617, EC 3.2.1.46). Catalysed by galactosylceramidase: GALC.
* Galactosylceramide <=> GM4. Galactosylceramide + N-Acetylneuraminate <=> GM4 + H2O (R04018, EC 3.2.1.18). Catalysed by sialidase-2/3/4: NEU2 (308339790), NEU4 (308339915), NEU3 (308350216).
* Galactosylceramide <=> Sulfatide. Sulfatide + H2O <=> Galactosylceramide + Sulfate (R04856, EC 3.1.6.8). Catalysed by arylsulfatase A: ARSA (308348108).
* N-Acylsphingosine <=> Ceramide 1-phosphate. Ceramide 1-phosphate + H2O <=> N-Acylsphingosine + Orthophosphate (R06522, EC 3.1.3.4). Catalysed by phospholipid phosphatase: PLPP3, PLPP1, PLPP2.
* N-Acylsphingosine <=> Sphingomyelin. N-Acylsphingosine + Phosphatidylcholine <=> Sphingomyelin + 1,2-Diacyl-sn-glycerol (R08969, EC 2.7.8.27). Catalysed by sphingomyelin synthase / ceramide phosphoethanolamine synthase / phosphatidylethanolamine phospholipase C: SGMS2 (308338596), SGMS1 (308354878).
* (GlcNAc)2 (Man)5 (Asn)1 <=> (GlcNAc)3 (Man)5 (Asn)1. UDP-N-acetyl-D-glucosamine + G00012 <=> UDP + G00013 (R05983, EC 2.4.1.101). Catalysed by alpha-1,3-mannosyl-glycoprotein beta-1,2-N-acetylglucosaminyltransferase: MGAT1 (308342813).
* Molybdoenzyme molybdenum cofactor <=> Thio-molybdenum cofactor. Molybdoenzyme molybdenum cofactor + L-Cysteine + Reduced acceptor + H+ <=> Thio-molybdenum cofactor + L-Alanine + H2O + Acceptor (R11583, EC 2.8.1.9). Catalysed by molybdenum cofactor sulfurtransferase: MOCOS (308354487).
* Dopamine <=> 3,4-Dihydroxyphenylacetaldehyde. Dopamine + H2O + Oxygen <=> 3,4-Dihydroxyphenylacetaldehyde + Ammonia + Hydrogen peroxide (R04300, EC 1.4.3.21). Catalysed by primary-amine oxidase: AOC2, AOC3, LOC308357093.
* Dopamine <=> 3-Methoxytyramine. S-Adenosyl-L-methionine + Dopamine <=> S-Adenosyl-L-homocysteine + 3-Methoxytyramine (R04301, EC 2.1.1.6). Catalysed by catechol O-methyltransferase: LOC308350582 (308350582), COMT (308354193).
* Homovanillate <=> 3,4-Dihydroxyphenylacetate. S-Adenosyl-L-methionine + 3,4-Dihydroxyphenylacetate <=> S-Adenosyl-L-homocysteine + Homovanillate (R03304, EC 2.1.1.6). Catalysed by catechol O-methyltransferase: LOC308350582, COMT.
* gamma-L-Glutamyl-L-cysteine <=> 5-Oxoproline + L-Cysteine (R02743, EC 4.3.2.9). Catalysed by gamma-glutamylcyclotransferase: GGCT (308352222).
* 5-Oxoproline <=> L-Glutamate. ATP + 5-Oxoproline + 2 H2O <=> ADP + Orthophosphate + L-Glutamate (R00251, EC 3.5.2.9). Catalysed by 5-oxoprolinase (ATP-hydrolysing): OPLAH (308342302).
* Propanoate <=> Propanoyl-CoA. ATP + Propanoate + CoA <=> AMP + Diphosphate + Propanoyl-CoA (R00925, EC 6.2.1.1, 6.2.1.17). Catalysed by acetyl-CoA synthetase: ACSS2, ACSS1; propionyl-CoA synthetase: ACSS3 (308347385).
* D-Tagatose 6-phosphate <=> D-Tagatose 1,6-bisphosphate. D-Tagatose 6-phosphate + ATP <=> D-Tagatose 1,6-bisphosphate + ADP (R03236, EC 2.7.1.11). Catalysed by 6-phosphofructokinase 1: PFKP, PFKM, PFKL.
* D-Tagatose 6-phosphate <=> D-Tagatose 1,6-bisphosphate. CTP + D-Tagatose 6-phosphate <=> CDP + D-Tagatose 1,6-bisphosphate (R03237, EC 2.7.1.11). Catalysed by 6-phosphofructokinase 1: PFKP, PFKM, PFKL.
* D-Tagatose 6-phosphate <=> D-Tagatose 1,6-bisphosphate. UTP + D-Tagatose 6-phosphate <=> UDP + D-Tagatose 1,6-bisphosphate (R03238, EC 2.7.1.11). Catalysed by 6-phosphofructokinase 1: PFKP, PFKM, PFKL.
* D-Tagatose 6-phosphate <=> D-Tagatose 1,6-bisphosphate. ITP + D-Tagatose 6-phosphate <=> IDP + D-Tagatose 1,6-bisphosphate (R03239, EC 2.7.1.11). Catalysed by 6-phosphofructokinase 1: PFKP, PFKM, PFKL.
* myo-Inositol 4-phosphate <=> myo-Inositol. myo-Inositol 4-phosphate + H2O <=> myo-Inositol + Orthophosphate (R01186, EC 3.1.3.25). Catalysed by myo-inositol-1(or 4)-monophosphatase: IMPA1, IMPA2.
* D-myo-Inositol 1,4,5-trisphosphate <=> 1D-myo-Inositol 1,3,4,5-tetrakisphosphate. 1D-myo-Inositol 1,3,4,5-tetrakisphosphate + H2O <=> D-myo-Inositol 1,4,5-trisphosphate + Orthophosphate (R03434, EC 3.1.3.62). Catalysed by multiple inositol-polyphosphate phosphatase / 2,3-bisphosphoglycerate 3-phosphatase: MINPP1.
* 1D-myo-Inositol 1,3,4,5-tetrakisphosphate <=> 1D-myo-Inositol 1,3,4-trisphosphate. ATP + 1D-myo-Inositol 1,3,4-trisphosphate <=> ADP + 1D-myo-Inositol 1,3,4,5-tetrakisphosphate (R03428, EC 2.7.1.159). Catalysed by inositol-1,3,4-trisphosphate 5/6-kinase / inositol-tetrakisphosphate 1-kinase: ITPK1.
* D-myo-Inositol 1,4,5-trisphosphate <=> 1D-myo-Inositol 1,4,5,6-tetrakisphosphate. ATP + D-myo-Inositol 1,4,5-trisphosphate <=> ADP + 1D-myo-Inositol 1,4,5,6-tetrakisphosphate (R05800, EC 2.7.1.151). Catalysed by inositol-polyphosphate multikinase: IPMK.
* 1D-myo-Inositol 1,4,5,6-tetrakisphosphate <=> 1D-myo-Inositol 1,3,4,5,6-pentakisphosphate. ATP + 1D-myo-Inositol 1,4,5,6-tetrakisphosphate <=> ADP + 1D-myo-Inositol 1,3,4,5,6-pentakisphosphate (R05801, EC 2.7.1.151). Catalysed by inositol-polyphosphate multikinase: IPMK.
* 4-Aminobutyraldehyde <=> 4-Aminobutanoate. 4-Aminobutyraldehyde + NADP+ + H2O <=> 4-Aminobutanoate + NADPH + H+ (R01986, EC 1.2.1.3). Catalysed by aldehyde dehydrogenase family 9 member A1: ALDH9A1.
* 4-Aminobutyraldehyde <=> 4-Aminobutanoate. 4-Aminobutyraldehyde + NAD+ + H2O <=> 4-Aminobutanoate + NADH + H+ (R02549, EC 1.2.1.3). Catalysed by aldehyde dehydrogenase family 9 member A1: ALDH9A1.
* N-Methylputrescine <=> 1-Methylpyrrolinium. N-Methylputrescine + Oxygen + H+ <=> 1-Methylpyrrolinium + Hydrogen peroxide + Ammonia (R04027, EC 1.4.3.21). Catalysed by primary-amine oxidase: AOC2, AOC3, LOC308357093.
* 5-Hydroxy-L-tryptophan <=> 5-Hydroxy-N-formylkynurenine. 5-Hydroxy-L-tryptophan + Oxygen <=> 5-Hydroxy-N-formylkynurenine (R02702, EC 1.13.11.52). Catalysed by indoleamine 2,3-dioxygenase: IDO2.
* L-Adrenaline <=> L-Metanephrine. S-Adenosyl-L-methionine + L-Adrenaline <=> S-Adenosyl-L-homocysteine + L-Metanephrine (R02920, EC 2.1.1.6). Catalysed by catechol O-methyltransferase: LOC308350582, COMT.
* 3,4-Dihydroxymandelaldehyde <=> 3,4-Dihydroxyphenylethyleneglycol. 3,4-Dihydroxyphenylethyleneglycol + NAD+ <=> 3,4-Dihydroxymandelaldehyde + NADH + H+ (R04880, EC 1.1.1.1). Catalysed by alcohol dehydrogenase 6: ADH6; alcohol dehydrogenase 4: ADH4.
* 3,4-Dihydroxyphenylethyleneglycol <=> 3-Methoxy-4-hydroxyphenylethyleneglycol. S-Adenosyl-L-methionine + 3,4-Dihydroxyphenylethyleneglycol <=> S-Adenosyl-L-homocysteine + 3-Methoxy-4-hydroxyphenylethyleneglycol (R04881, EC 2.1.1.6). Catalysed by catechol O-methyltransferase: LOC308350582, COMT.
* 3,4-Dihydroxymandelate <=> 3-Methoxy-4-hydroxymandelate. S-Adenosyl-L-methionine + 3,4-Dihydroxymandelate <=> S-Adenosyl-L-homocysteine + 3-Methoxy-4-hydroxymandelate (R04887, EC 2.1.1.6). Catalysed by catechol O-methyltransferase: LOC308350582, COMT.
* L-Noradrenaline <=> L-Normetanephrine. S-Adenosyl-L-methionine + L-Noradrenaline <=> S-Adenosyl-L-homocysteine + L-Normetanephrine (R02534, EC 2.1.1.6). Catalysed by catechol O-methyltransferase: LOC308350582, COMT.
* D-Galactose <=> Galactitol. D-Galactose + NADH + H+ <=> Galactitol + NAD+ (R01093, EC 1.1.1.21). Catalysed by aldehyde reductase: LOC308352705.
* D-Galactose <=> Galactitol. D-Galactose + NADPH + H+ <=> Galactitol + NADP+ (R01095, EC 1.1.1.21). Catalysed by aldehyde reductase: LOC308352705.
* UDP-alpha-D-galactose <=> Lactose. UDP-alpha-D-galactose + D-Glucose <=> UDP + Lactose (R00503, EC 2.4.1.22). Catalysed by beta-1,4-galactosyltransferase 1: B4GALT1; beta-1,4-galactosyltransferase 2: B4GALT2.
* Lactose <=> alpha-D-Glucose + D-Galactose. Lactose + H2O <=> alpha-D-Glucose + D-Galactose (R01678, EC 3.2.1.108, 3.2.1.23). Catalysed by lactase-phlorizin hydrolase: LCT (308339609); beta-galactosidase: GLB1.
* Raffinose <=> Sucrose. Raffinose + H2O <=> D-Galactose + Sucrose (R01103, EC 3.2.1.22). Catalysed by alpha-galactosidase: GLA (308337578).
* Melibiose <=> D-Glucose. Melibiose + H2O <=> D-Galactose + D-Glucose (R01101, EC 3.2.1.22). Catalysed by alpha-galactosidase: GLA.
* D-Gal alpha 1->6D-Gal alpha 1->6D-Glucose <=> D-Galactose. D-Gal alpha 1->6D-Gal alpha 1->6D-Glucose + H2O <=> D-Galactose + Melibiose (R05549, EC 3.2.1.22). Catalysed by alpha-galactosidase: GLA.
* Raffinose <=> Stachyose. Stachyose + H2O <=> Raffinose + D-Galactose (R03634, EC 3.2.1.22). Catalysed by alpha-galactosidase: GLA.
* sn-Glycerol 3-phosphate <=> Glycerone phosphate. sn-Glycerol 3-phosphate + NAD+ <=> Glycerone phosphate + NADH + H+ (R00842, EC 1.1.1.8). Catalysed by glycerol-3-phosphate dehydrogenase (NAD+): GPD1 (308347575), GPD1L (308353536).
* 2-Acetyl-1-alkyl-sn-glycero-3-phosphocholine <=> 1-Organyl-2-lyso-sn-glycero-3-phosphocholine. Acetyl-CoA + 1-Organyl-2-lyso-sn-glycero-3-phosphocholine <=> CoA + 2-Acetyl-1-alkyl-sn-glycero-3-phosphocholine (R03437, EC 2.3.1.67). Catalysed by lysophospholipid acyltransferase: LPCAT4 (308346341).
* 1-Organyl-2-lyso-sn-glycero-3-phosphocholine <=> 1-Radyl-2-acyl-sn-glycero-3-phosphocholine. 1-Radyl-2-acyl-sn-glycero-3-phosphocholine + H2O <=> 1-Organyl-2-lyso-sn-glycero-3-phosphocholine + Carboxylate (R07387, EC 3.1.1.4). Catalysed by secretory phospholipase A2: PLA2G12A, PLA2G2F, LOC308342230, PLA2G2C, LOC308342232, LOC308342233, PLA2G1B, PLA2G3, PLA2G12B, PLA2G10; phospholipase B1, membrane-associated: PLB1; cytosolic phospholipase A2: LOC308345627, PLA2G4E, PLA2G4D, PLA2G4F, PLA2G4A; calcium-independent phospholipase A2: PLA2G6.
* 2-Acetyl-1-alkyl-sn-glycero-3-phosphocholine <=> 1-Organyl-2-lyso-sn-glycero-3-phosphocholine. 2-Acetyl-1-alkyl-sn-glycero-3-phosphocholine + H2O <=> 1-Organyl-2-lyso-sn-glycero-3-phosphocholine + Acetate (R04452, EC 3.1.1.47). Catalysed by platelet-activating factor acetylhydrolase IB subunit beta/gamma: PAFAH1B2 (308351636), PAFAH1B3 (308358083).
* N-Acetyl-D-glucosamine 6-phosphate <=> D-Glucosamine 6-phosphate. N-Acetyl-D-glucosamine 6-phosphate + H2O <=> D-Glucosamine 6-phosphate + Acetate (R02059, EC 3.5.1.25). Catalysed by N-acetylglucosamine-6-phosphate deacetylase: AMDHD2 (308359772).
* cis-4-Hydroxy-D-proline <=> 1-Pyrroline-4-hydroxy-2-carboxylate. cis-4-Hydroxy-D-proline + Oxygen <=> 1-Pyrroline-4-hydroxy-2-carboxylate + Hydrogen peroxide (R04221, EC 1.4.3.3). Catalysed by D-amino-acid oxidase: DAO.
* Phytic acid <=> 1-Diphosinositol pentakisphosphate. ATP + Phytic acid <=> ADP + 1-Diphosinositol pentakisphosphate (R05799, EC 2.7.4.24). Catalysed by inositol-hexakisphosphate/diphosphoinositol-pentakisphosphate 1-kinase: PPIP5K2 (308343158), PPIP5K1 (308345634).
* 5-PP-InsP5 <=> 1D-myo-Inositol 1,5-bis(diphosphate) 2,3,4,6-tetrakisphosphate. ATP + 5-PP-InsP5 <=> ADP + 1D-myo-Inositol 1,5-bis(diphosphate) 2,3,4,6-tetrakisphosphate (R08964, EC 2.7.4.24). Catalysed by inositol-hexakisphosphate/diphosphoinositol-pentakisphosphate 1-kinase: PPIP5K2, PPIP5K1.
* Calcidiol <=> Secalciferol. Calcidiol + 2 Reduced adrenal ferredoxin + 2 H+ + Oxygen <=> Secalciferol + 2 Oxidized adrenal ferredoxin + H2O (R09516, EC 1.14.15.16). Catalysed by vitamin D3 24-hydroxylase: CYP24A1 (308349617).
* Calcitriol <=> Calcitetrol. Calcitriol + 2 Reduced adrenal ferredoxin + 2 H+ + Oxygen <=> Calcitetrol + 2 Oxidized adrenal ferredoxin + H2O (R09515, EC 1.14.15.16). Catalysed by vitamin D3 24-hydroxylase: CYP24A1.
* 1-Acylglycerol <=> 1,2-Diacyl-sn-glycerol. Acyl-CoA + 1-Acylglycerol <=> CoA + 1,2-Diacyl-sn-glycerol (R03755, EC 2.3.1.22). Catalysed by 2-acylglycerol O-acyltransferase 3: MOGAT3; 2-acylglycerol O-acyltransferase 1: MOGAT1 (308340387).
* 1-Acylglycerol <=> 1,2-Diacyl-sn-glycerol. 2,3-Dehydroacyl-CoA + 1-Acylglycerol <=> CoA + 1,2-Diacyl-sn-glycerol (R03756, EC 2.3.1.22). Catalysed by 2-acylglycerol O-acyltransferase 3: MOGAT3; 2-acylglycerol O-acyltransferase 1: MOGAT1.
* Lactosylceramide <=> Globotriaosylceramide. H2O + Globotriaosylceramide <=> D-Galactose + Lactosylceramide (R05961, EC 3.2.1.22). Catalysed by alpha-galactosidase: GLA.
* Lactosylceramide <=> iGb3-Cer. UDP-D-galactose + Lactosylceramide <=> UDP + iGb3-Cer (R11320, EC 2.4.1.87). Catalysed by alpha-1,3-galactosyltransferase 2: A3GALT2 (308341724).
* GM3 <=> GM2. UDP-N-acetyl-D-galactosamine + GM3 <=> UDP + GM2 (R05939, EC 2.4.1.92). Catalysed by (N-Acetylneuraminyl)-galactosylglucosylceramide N-acetylgalactosaminyltransferase: B4GALNT1 (308347782).
* GM2 <=> GM1. UDP-D-galactose + GM2 <=> UDP + GM1 (R05941, EC 2.4.1.62). Catalysed by ganglioside galactosyltransferase: B3GALT4 (308343948).
* GD1a <=> GT1a. CMP-N-acetylneuraminate + GD1a <=> CMP + GT1a (R05943, EC 2.4.3.-). Catalysed by alpha-N-acetyl-neuraminate alpha-2,8-sialyltransferase (sialyltransferase 8E): ST8SIA5.
* GM2 <=> GM1. GM1 + H2O <=> GM2 + D-Galactose (R06010, EC 3.2.1.23). Catalysed by beta-galactosidase: GLB1.
* GD3 <=> GD2. UDP-N-acetyl-D-galactosamine + GD3 <=> UDP + GD2 (R05946, EC 2.4.1.92). Catalysed by (N-Acetylneuraminyl)-galactosylglucosylceramide N-acetylgalactosaminyltransferase: B4GALNT1.
* GD2 <=> GD1b. UDP-D-galactose + GD2 <=> UDP + GD1b (R05948, EC 2.4.1.62). Catalysed by ganglioside galactosyltransferase: B3GALT4.
* GT1b <=> GQ1b. CMP-N-acetylneuraminate + GT1b <=> CMP + GQ1b (R05950, EC 2.4.99.-). Catalysed by alpha-N-acetyl-neuraminate alpha-2,8-sialyltransferase (sialyltransferase 8E): ST8SIA5.
* GT3 <=> GT2. UDP-N-acetyl-D-galactosamine + GT3 <=> UDP + GT2 (R05952, EC 2.4.1.92). Catalysed by (N-Acetylneuraminyl)-galactosylglucosylceramide N-acetylgalactosaminyltransferase: B4GALNT1.
* GT2 <=> GT1c. UDP-D-galactose + GT2 <=> UDP + GT1c (R05953, EC 2.4.1.62). Catalysed by ganglioside galactosyltransferase: B3GALT4.
* Choline phosphate <=> Choline. Choline phosphate + H2O <=> Choline + Orthophosphate (R06871, EC 3.1.3.75). Catalysed by phosphoethanolamine/phosphocholine phosphatase: PHOSPHO1 (308357734).
* Phosphatidylethanolamine <=> Phosphatidate. Phosphatidylethanolamine + H2O <=> Ethanolamine + Phosphatidate (R02051, EC 3.1.4.4). Catalysed by phospholipase D1/2: PLD2, PLD1; phospholipase D3/4: PLD4, PLD3.
* D-Glucose 6-phosphate <=> D-Glucose. ATP + D-Glucose <=> ADP + D-Glucose 6-phosphate (R00299, EC 2.7.1.1). Catalysed by hexokinase: HK3, HK2, HK1, HKDC1.
* D-Glucose 6-phosphate <=> D-Glucose. D-Glucose 6-phosphate + H2O <=> D-Glucose + Orthophosphate (R00303, EC 3.1.3.9). Catalysed by glucose-6-phosphatase: G6PC2, G6PC1, G6PC3.
* D-Ornithine <=> 5-Amino-2-oxopentanoic acid. D-Ornithine + H2O + Oxygen <=> 5-Amino-2-oxopentanoic acid + Ammonia + Hydrogen peroxide (R02457, EC 1.4.3.3). Catalysed by D-amino-acid oxidase: DAO.
* Lactosylceramide <=> Glucosylceramide. Lactosylceramide + H2O <=> Glucosylceramide + D-Galactose (R03355, EC 3.2.1.23). Catalysed by beta-galactosidase: GLB1.
* Lactosylceramide <=> GA2. UDP-N-acetyl-D-galactosamine + Lactosylceramide <=> UDP + GA2 (R05938, EC 2.4.1.92). Catalysed by (N-Acetylneuraminyl)-galactosylglucosylceramide N-acetylgalactosaminyltransferase: B4GALNT1.
* GA2 <=> Asialo-GM1. UDP-D-galactose + GA2 <=> UDP + Asialo-GM1 (R05956, EC 2.4.1.62). Catalysed by ganglioside galactosyltransferase: B3GALT4.
* GM1b <=> GD1c. CMP-N-acetylneuraminate + GM1b <=> CMP + GD1c (R05958). Catalysed by alpha-N-acetyl-neuraminate alpha-2,8-sialyltransferase (sialyltransferase 8E): ST8SIA5.
* Lactosylceramide <=> Lactosylceramide sulfate. 3'-Phosphoadenylyl sulfate + Lactosylceramide <=> Adenosine 3',5'-bisphosphate + Lactosylceramide sulfate (R12960, EC 2.8.2.11). Catalysed by galactosylceramide sulfotransferase: GAL3ST1.
* Lactosylceramide sulfate <=> Gangliotriaosylceramide-II3 sulfate. UDP-N-acetyl-D-galactosamine + Lactosylceramide sulfate <=> UDP + Gangliotriaosylceramide-II3 sulfate (R12962, EC 2.4.1.92). Catalysed by (N-Acetylneuraminyl)-galactosylglucosylceramide N-acetylgalactosaminyltransferase: B4GALNT1.
* Lactosylceramide <=> Lactosylceramide sulfate. Lactosylceramide sulfate + H2O <=> Lactosylceramide + Sulfate (R12961, EC 3.1.6.8). Catalysed by arylsulfatase A: ARSA.
* Glutathione <=> Cys-Gly. Glutathione + H2O <=> Cys-Gly + L-Glutamate (R00494, EC 3.4.19.13). Catalysed by gamma-glutamyltranspeptidase / glutathione hydrolase / leukotriene-C4 hydrolase: GGT5 (308354169), GGT1 (308354222).
* Cys-Gly <=> Glycine + L-Cysteine. Cys-Gly + H2O <=> L-Cysteine + Glycine (R00899, EC 3.4.11.2). Catalysed by aminopeptidase N: ANPEP (308346193).
* Glutathione <=> (5-L-Glutamyl)-L-amino acid. Glutathione + L-Amino acid <=> Cys-Gly + (5-L-Glutamyl)-L-amino acid (R01262, EC 2.3.2.2). Catalysed by gamma-glutamyltranspeptidase / glutathione hydrolase / leukotriene-C4 hydrolase: GGT5, GGT1.
* (5-L-Glutamyl)-L-amino acid <=> 5-Oxoproline. (5-L-Glutamyl)-L-amino acid <=> 5-Oxoproline + L-Amino acid (R03749, EC 4.3.2.9). Catalysed by gamma-glutamylcyclotransferase: GGCT.
* Glutathione <=> R-S-Glutathione. RX + Glutathione <=> Halide + R-S-Glutathione (R03522, EC 2.5.1.18). Catalysed by prostaglandin-H2 D-isomerase / glutathione transferase: HPGDS (308338570); glutathione S-transferase kappa 1: GSTK1 (308352377).
* R-S-Glutathione <=> R-S-Cysteinylglycine. R-S-Glutathione + H2O <=> R-S-Cysteinylglycine + L-Glutamate (R03916, EC 2.3.2.2). Catalysed by gamma-glutamyltranspeptidase / glutathione hydrolase / leukotriene-C4 hydrolase: GGT5, GGT1.
* R-S-Cysteinylglycine <=> S-Substituted L-cysteine. R-S-Cysteinylglycine + H2O <=> S-Substituted L-cysteine + Glycine (R04951, EC 3.4.11.2). Catalysed by aminopeptidase N: ANPEP.
* Glutathione disulfide <=> Glutathione. 2 Glutathione + NADP+ <=> Glutathione disulfide + NADPH + H+ (R00115, EC 1.8.1.7). Catalysed by glutathione reductase (NADPH): GSR (308339252).
* Glutathione <=> 5-Oxoproline + Cys-Gly. Glutathione <=> Cys-Gly + 5-Oxoproline (R11861, EC 4.3.2.7). Catalysed by glutathione-specific gamma-glutamylcyclotransferase: CHAC1 (308346467), CHAC2 (308348725).
* Glutathione disulfide <=> Glutathione. Hydrogen peroxide + 2 Glutathione <=> Glutathione disulfide + 2 H2O (R00274, EC 1.11.1.9). Catalysed by glutathione peroxidase: GPX7 (308341082), GPX8 (308343793), GPX3 (308343833), GPX6 (308344456), LOC308344651 (308344651), GPX2 (308345524), GPX1 (308356998).
* Glutathione disulfide <=> Glutathione. Insulin + 2 Glutathione <=> Reduced insulin + Glutathione disulfide (R02824, EC 1.8.4.2). Catalysed by protein-disulfide reductase (glutathione): TXNDC12 (308341051).
* Glutathione disulfide <=> Glutathione. Protein dithiol + Glutathione disulfide <=> Protein disulfide + 2 Glutathione (R03915, EC 1.8.4.2). Catalysed by protein-disulfide reductase (glutathione): TXNDC12.
* Glutathione disulfide <=> Glutathione. 2 Glutathione + ROOH <=> Glutathione disulfide + H2O + ROH (R12578, EC 1.11.1.27). Catalysed by peroxiredoxin 6: PRDX6.
* Lc4Cer <=> 3'-isoLM1. CMP-N-acetylneuraminate + Lc4Cer <=> CMP + 3'-isoLM1 (R06153, EC 2.4.3.6). Catalysed by N-acetyllactosaminide alpha-2,3-sialyltransferase (sialyltransferase 6): ST3GAL3 (308341354).
* Lc4Cer <=> IV2Fuc-Lc4Cer. GDP-L-fucose + Lc4Cer <=> GDP + IV2Fuc-Lc4Cer (R06156, EC 2.4.1.69). Catalysed by galactoside 2-L-fucosyltransferase 1/2: LOC308358595 (308358595).
* IV2Fuc-Lc4Cer <=> Type IB glycolipid. UDP-D-galactose + IV2Fuc-Lc4Cer <=> UDP + Type IB glycolipid (R06168, EC 2.4.1.37). Catalysed by histo-blood group ABO system transferase: ABO (308353729).
* (Gal)3 (Glc)1 (GlcNAc)1 (Cer)1 <=> Type IB glycolipid. GDP-L-fucose + G00038 <=> GDP + Type IB glycolipid (R06170, EC 2.4.1.69). Catalysed by galactoside 2-L-fucosyltransferase 1/2: LOC308358595.
* Paragloboside <=> nLc5Cer. UDP-N-acetyl-D-glucosamine + Paragloboside <=> UDP + nLc5Cer (R05975, EC 2.4.1.149). Catalysed by N-acetyllactosaminide beta-1,3-N-acetylglucosaminyltransferase: B3GNT2 (308348647).
* nLc5Cer <=> nLc6Cer. UDP-D-galactose + nLc5Cer <=> UDP + nLc6Cer (R06033, EC 2.4.1.-). Catalysed by beta-1,4-galactosyltransferase 1: B4GALT1; beta-1,4-galactosyltransferase 3: B4GALT3.
* IV3Gala-nLc4-Cer <=> Type II B antigen. GDP-L-fucose + IV3Gala-nLc4-Cer <=> GDP + Type II B antigen (R06027, EC 2.4.1.-). Catalysed by galactoside 2-L-fucosyltransferase 1/2: LOC308358595.
* Paragloboside <=> IV2Fuc-nLc4Cer. GDP-L-fucose + Paragloboside <=> GDP + IV2Fuc-nLc4Cer (R06024, EC 2.4.1.69). Catalysed by galactoside 2-L-fucosyltransferase 1/2: LOC308358595.
* IV2Fuc-nLc4Cer <=> Type II B antigen. UDP-D-galactose + IV2Fuc-nLc4Cer <=> UDP + Type II B antigen (R06029, EC 2.4.1.37). Catalysed by histo-blood group ABO system transferase: ABO.
* IV2Fuc-nLc4Cer <=> III3,IV2Fuc-nLc4Cer. GDP-L-fucose + IV2Fuc-nLc4Cer <=> GDP + III3,IV2Fuc-nLc4Cer (R06095, EC 2.4.1.152). Catalysed by 4-galactosyl-N-acetylglucosaminide 3-alpha-L-fucosyltransferase: FUT9 (308344563).
* Paragloboside <=> III3Fuc-nLc4Cer. GDP-L-fucose + Paragloboside <=> GDP + III3Fuc-nLc4Cer (R06025, EC 2.4.1.152). Catalysed by 4-galactosyl-N-acetylglucosaminide 3-alpha-L-fucosyltransferase: FUT9.
* Dolichyl diphosphate <=> Dolichyl phosphate. Dolichyl diphosphate + H2O <=> Dolichyl phosphate + Orthophosphate (R01004, EC 3.6.1.43). Catalysed by dolichyldiphosphatase: DOLPP1 (308353640).
* P1,P3-Bis(5'-adenosyl) triphosphate <=> ADP. P1,P3-Bis(5'-adenosyl) triphosphate + H2O <=> ADP + AMP (R00187, EC 3.6.1.29). Catalysed by bis(5'-adenosyl)-triphosphatase: FHIT (308348916); ectonucleotide pyrophosphatase/phosphodiesterase family member 4: ENPP4 (308344752).
* L-Asparagine <=> L-Aspartate. L-Asparagine + H2O <=> L-Aspartate + Ammonia (R00485, EC 3.5.1.1). Catalysed by L-asparaginase / beta-aspartyl-peptidase: ASRGL1 (308351569).
* ITP <=> IDP. ITP + H2O <=> IDP + Orthophosphate (R00719, EC 3.6.1.5). Catalysed by apyrase: ENTPD3, ENTPD8, ENTPD1.
* IDP <=> IMP. IDP + H2O <=> IMP + Orthophosphate (R00961, EC 3.6.1.5). Catalysed by apyrase: ENTPD3, ENTPD8, ENTPD1.
* Ethanol <=> Acetaldehyde. Ethanol + NADP+ <=> Acetaldehyde + NADPH + H+ (R00746, EC 1.1.1.2). Catalysed by alcohol dehydrogenase (NADP+): AKR1A1.
* Ethanol <=> Acetaldehyde. Ethanol + NAD+ <=> Acetaldehyde + NADH + H+ (R00754, EC 1.1.1.1). Catalysed by alcohol dehydrogenase 6: ADH6; alcohol dehydrogenase 4: ADH4.
* ADP-ribose <=> D-Ribose 5-phosphate. ADP-ribose + H2O <=> AMP + D-Ribose 5-phosphate (R01054, EC 3.6.1.13). Catalysed by ADP-ribose diphosphatase / 8-oxo-dGDP phosphatase / ADP-D-ribose pyrophosphorylase: NUDT5 (308347212).
* Acyl-[acyl-carrier protein] <=> trans-2,3-Dehydroacyl-[acyl-carrier protein]. Acyl-[acyl-carrier protein] + NADP+ <=> trans-2,3-Dehydroacyl-[acyl-carrier protein] + NADPH + H+ (R01404, EC 1.3.1.-). Catalysed by fatty acid synthase, animal type: FASN; mitochondrial enoyl-[acyl-carrier protein] reductase / trans-2-enoyl-CoA reductase: MECR.
* D-Xylose <=> Xylitol. Xylitol + NADP+ <=> D-Xylose + NADPH + H+ (R01431, EC 1.1.1.21). Catalysed by aldehyde reductase: LOC308352705.
* Cob(I)alamin <=> Cobamide coenzyme. ATP + Cob(I)alamin <=> Triphosphate + Cobamide coenzyme (R01492, EC 2.5.1.17). Catalysed by cob(I)alamin adenosyltransferase: MMAB.
* Deoxycytidine <=> dCMP. dCMP + H2O <=> Deoxycytidine + Orthophosphate (R01664, EC 3.1.3.5, 3.1.3.89). Catalysed by 5'-nucleotidase: NT5C1A, LOC308349172, NT5C2, NT5C, NT5M; 5'-deoxynucleotidase: HDDC2.
* Butanoic acid <=> Butanoyl-CoA. ATP + Butanoic acid + CoA <=> AMP + Diphosphate + Butanoyl-CoA (R01176, EC 6.2.1.2). Catalysed by medium-chain acyl-CoA synthetase: ACSM5 (308359292), LOC308359294 (308359294), ACSM3 (308359416), ACSM4 (308359417); medium-chain acyl-CoA ligase / lipoate-activating enzyme: ACSM1 (308359293).
* Pyridoxal <=> 4-Pyridoxate. Pyridoxal + Oxygen + H2O <=> 4-Pyridoxate + Hydrogen peroxide (R01709, EC 1.2.3.1). Catalysed by aldehyde oxidase: LOC308340042, LOC308340044, LOC308340373.
* D-Sorbitol <=> alpha-D-Glucose. D-Sorbitol + NADP+ <=> alpha-D-Glucose + NADPH + H+ (R01787, EC 1.1.1.21). Catalysed by aldehyde reductase: LOC308352705.
* D-Glucosamine <=> D-Glucosamine 6-phosphate. ATP + D-Glucosamine <=> ADP + D-Glucosamine 6-phosphate (R01961, EC 2.7.1.1). Catalysed by hexokinase: HK3, HK2, HK1, HKDC1.
* Imidazole-4-acetaldehyde <=> Imidazole-4-acetate. Imidazole-4-acetaldehyde + NAD+ + H2O <=> Imidazole-4-acetate + NADH + H+ (R04065, EC 1.2.1.3). Catalysed by aldehyde dehydrogenase family 9 member A1: ALDH9A1.
* 5alpha-Pregnane-3,20-dione <=> Progesterone. 5alpha-Pregnane-3,20-dione + NADP+ <=> Progesterone + NADPH + H+ (R02208, EC 1.3.1.22). Catalysed by 3-oxo-5-alpha-steroid 4-dehydrogenase 2: SRD5A2; 3-oxo-5-alpha-steroid 4-dehydrogenase 3 / polyprenol reductase: SRD5A3.
* Prostaglandin H2 <=> Prostaglandin G2. Prostaglandin H2 + Acceptor + H2O <=> Prostaglandin G2 + Reduced acceptor (R00073, EC 1.14.99.1). Catalysed by prostaglandin-endoperoxide synthase 1: PTGS1 (308353659); prostaglandin-endoperoxide synthase 2: PTGS2 (308356241).
* Prostaglandin G2 <=> Arachidonate. Arachidonate + 2 Oxygen <=> Prostaglandin G2 (R01590, EC 1.14.99.1). Catalysed by prostaglandin-endoperoxide synthase 1: PTGS1; prostaglandin-endoperoxide synthase 2: PTGS2.
* Arachidonate <=> Phosphatidylcholine. Phosphatidylcholine + H2O <=> 1-Acyl-sn-glycero-3-phosphocholine + Arachidonate (R01317, EC 3.1.1.4). Catalysed by secretory phospholipase A2: PLA2G12A, PLA2G2F, LOC308342230, PLA2G2C, LOC308342232, LOC308342233, PLA2G1B, PLA2G3, PLA2G12B, PLA2G10; phospholipase B1, membrane-associated: PLB1; cytosolic phospholipase A2: LOC308345627, PLA2G4E, PLA2G4D, PLA2G4F, PLA2G4A; calcium-independent phospholipase A2: PLA2G6.
* Arachidonate <=> 12(R)-HPETE. Arachidonate + Oxygen <=> 12(R)-HPETE (R07038, EC 1.13.11.-). Catalysed by arachidonate 12-lipoxygenase (R-type): ALOX12B (308357006).
* Arachidonate <=> 14,15-EET. Arachidonate + Oxygen + NADPH + H+ <=> 14,15-EET + NADP+ + H2O (R07048, EC 1.14.14.1). Catalysed by cytochrome P450 family 2 subfamily C: LOC308355220; cytochrome P450 family 2 subfamily J: CYP2J2 (308342570).
* Arachidonate <=> 11,12-EET. Arachidonate + Oxygen + NADPH + H+ <=> 11,12-EET + NADP+ + H2O (R07050, EC 1.14.14.1). Catalysed by cytochrome P450 family 2 subfamily C: LOC308355220; cytochrome P450 family 2 subfamily J: CYP2J2.
* Arachidonate <=> 8,9-EET. Arachidonate + Oxygen + NADPH + H+ <=> 8,9-EET + NADP+ + H2O (R07051, EC 1.14.14.1). Catalysed by cytochrome P450 family 2 subfamily C: LOC308355220; cytochrome P450 family 2 subfamily J: CYP2J2.
* Arachidonate <=> 5,6-EET. Arachidonate + Oxygen + NADPH + H+ <=> 5,6-EET + NADP+ + H2O (R07052, EC 1.14.14.1). Catalysed by cytochrome P450 family 2 subfamily C: LOC308355220; cytochrome P450 family 2 subfamily J: CYP2J2.
* Prostaglandin D2 <=> Prostaglandin H2. Prostaglandin H2 <=> Prostaglandin D2 (R02266, EC 5.3.99.2). Catalysed by prostaglandin-H2 D-isomerase / glutathione transferase: HPGDS.
* Thromboxane A2 <=> Prostaglandin H2. Prostaglandin H2 <=> Thromboxane A2 (R02268, EC 5.3.99.5). Catalysed by thromboxane-A synthase: TBXAS1 (308352252).
* Nicotinamide-beta-riboside <=> Nicotinamide D-ribonucleotide. Nicotinamide D-ribonucleotide + H2O <=> Nicotinamide-beta-riboside + Orthophosphate (R02323, EC 3.1.3.5). Catalysed by 5'-nucleotidase: NT5C1A, LOC308349172, NT5C2, NT5C, NT5M.
* Nicotinamide D-ribonucleotide <=> NAD+. NAD+ + H2O <=> AMP + Nicotinamide D-ribonucleotide (R00103, EC 3.6.1.22, 3.6.1.9). Catalysed by ectonucleotide pyrophosphatase/phosphodiesterase family member 1/3: ENPP3, ENPP1; NAD+ diphosphatase: NUDT12, NUDT13.
* Nicotinamide D-ribonucleotide <=> NAD+. ATP + Nicotinamide D-ribonucleotide <=> Diphosphate + NAD+ (R00137, EC 2.7.7.1, 2.7.7.18). Catalysed by nicotinamide mononucleotide adenylyltransferase: NMNAT3, NMNAT1, NMNAT2.
* Bilirubin <=> Biliverdin. Bilirubin + NAD+ <=> Biliverdin + NADH + H+ (R02391, EC 1.3.1.24). Catalysed by biliverdin reductase: BLVRA (308352074).
* Bilirubin <=> Biliverdin. Bilirubin + NADP+ <=> Biliverdin + NADPH + H+ (R02393, EC 1.3.1.24). Catalysed by biliverdin reductase: BLVRA.
* Deoxycytidine <=> Deoxyuridine. Deoxycytidine + H2O <=> Deoxyuridine + Ammonia (R02485, EC 3.5.4.5). Catalysed by cytidine deaminase: CDA.
* Deoxyuridine <=> dUMP. ATP + Deoxyuridine <=> ADP + dUMP (R02099, EC 2.7.1.21). Catalysed by thymidine kinase: TK1, TK2.
